Transport in Escherichia coli (genome 562.50216) (part 2 of 2)
Subsystem of BiGGr 562_50216, a genome-scale metabolic model of Escherichia coli (genome 562.50216). It holds 132 reactions and 99 genes.
The model file names no subsystems; reactions are grouped by the subsystem or pathway that their identifiers have in BiGG, VMH, KEGG or MetaCyc, so a group may be only a fragment of its pathway.

reaction | equation | compartment | EC | gene rule | PMID
__Ecoli_panGEMs__PGP120abcpp: Phosphatidylglycerophosphate transport via ABC system (n-C12:0, periplasm) | ATP(4-) [cytosol] + H2O [cytosol] + Phosphatidylglycerophosphate (didodecanoyl, n-C12:0) [cytosol] -> ADP(3-) [cytosol] + hydron [cytosol] + Phosphatidylglycerophosphate (didodecanoyl, n-C12:0) [periplasm] + phosphate [cytosol] | several | - | KMAFMOPC_03228 | -
__Ecoli_panGEMs__PGP161abcpp: Phosphatidylglycerophosphate transport via ABC system (n-C16:1, periplasm) | ATP(4-) [cytosol] + H2O [cytosol] + Phosphatidylglycerophosphate (dihexadec-9-enoyl, n-C16:1) [cytosol] -> ADP(3-) [cytosol] + hydron [cytosol] + Phosphatidylglycerophosphate (dihexadec-9-enoyl, n-C16:1) [periplasm] + phosphate [cytosol] | several | - | KMAFMOPC_03228 | -
__Ecoli_panGEMs__PGP181abcpp: Phosphatidylglycerophosphate transport via ABC system (n-C18:1, periplasm) | ATP(4-) [cytosol] + H2O [cytosol] + Phosphatidylglycerophosphate (dioctadec-11-enoyl, n-C18:1) [cytosol] -> ADP(3-) [cytosol] + hydron [cytosol] + Phosphatidylglycerophosphate (dioctadec-11-enoyl, n-C18:1) [periplasm] + phosphate [cytosol] | several | - | KMAFMOPC_03228 | -
__Ecoli_panGEMs__PA120abcpp: Phosphatidate transport via ABC system (n-C12:0, periplasm) | ATP(4-) [cytosol] + H2O [cytosol] + 1,2-didodecanoyl-sn-glycerol 3-phosphate [cytosol] -> ADP(3-) [cytosol] + hydron [cytosol] + 1,2-didodecanoyl-sn-glycerol 3-phosphate [periplasm] + phosphate [cytosol] | several | - | KMAFMOPC_03228 | -
__Ecoli_panGEMs__PA181abcpp: Phosphatidate transport via ABC system (n-C18:1, periplasm) | ATP(4-) [cytosol] + H2O [cytosol] + 1,2-dioctadec-11-enoyl-sn-glycerol 3-phosphate [cytosol] -> ADP(3-) [cytosol] + hydron [cytosol] + 1,2-dioctadec-11-enoyl-sn-glycerol 3-phosphate [periplasm] + phosphate [cytosol] | several | - | KMAFMOPC_03228 | -
__Ecoli_panGEMs__2AGPG140tipp: 2-Acyl-sn-glycero-3-phosphoglycerol (n-C14:0) transporter via facilitated diffusion (periplasm) | 2-Acyl-sn-glycero-3-phosphoglycerol (n-C14:0) [periplasm] -> 2-Acyl-sn-glycero-3-phosphoglycerol (n-C14:0) [cytosol] | several | - | KMAFMOPC_01294 | -
__Ecoli_panGEMs__2AGPG160tipp: 2-Acyl-sn-glycero-3-phosphoglycerol (n-C16:0) transporter via facilitated diffusion (periplasm) | 2-Acyl-sn-glycero-3-phosphoglycerol (n-C16:0) [periplasm] -> 2-Acyl-sn-glycero-3-phosphoglycerol (n-C16:0) [cytosol] | several | - | KMAFMOPC_01294 | -
__Ecoli_panGEMs__PG160abcpp: Phosphatidylglycerol transport via ABC system (n-C16:0, periplasm) | ATP(4-) [cytosol] + H2O [cytosol] + Phosphatidylglycerol (dihexadecanoyl, n-C16:0) [cytosol] -> ADP(3-) [cytosol] + hydron [cytosol] + Phosphatidylglycerol (dihexadecanoyl, n-C16:0) [periplasm] + phosphate [cytosol] | several | - | KMAFMOPC_03228 | -
__Ecoli_panGEMs__PGP140abcpp: Phosphatidylglycerophosphate transport via ABC system (n-C14:0, periplasm) | ATP(4-) [cytosol] + H2O [cytosol] + Phosphatidylglycerophosphate (ditetradecanoyl, n-C14:0) [cytosol] -> ADP(3-) [cytosol] + hydron [cytosol] + Phosphatidylglycerophosphate (ditetradecanoyl, n-C14:0) [periplasm] + phosphate [cytosol] | several | - | KMAFMOPC_03228 | -
__Ecoli_panGEMs__MALTHXtexi: Maltohexaose transport via diffusion (extracellular to periplasm) irreversible | Maltohexaose [extracellular space] -> Maltohexaose [periplasm] | several | - | KMAFMOPC_00077 | -
__Ecoli_panGEMs__MALTHXabcpp: Maltohexaose transport via ABC system (periplasm) | ATP(4-) [cytosol] + H2O [cytosol] + Maltohexaose [periplasm] -> ADP(3-) [cytosol] + hydron [cytosol] + Maltohexaose [cytosol] + phosphate [cytosol] | several | - | KMAFMOPC_00080 and KMAFMOPC_00082 and KMAFMOPC_00081 and KMAFMOPC_00078 | -
__Ecoli_panGEMs__23DAPPAtex: 2,3-diaminopropionate transport via diffusion | 2,3-diaminopropionate [extracellular space] <-> 2,3-diaminopropionate [periplasm] | several | - | KMAFMOPC_03919 or KMAFMOPC_03213 or KMAFMOPC_02745 or KMAFMOPC_01878 | -
__Ecoli_panGEMs__MPTG: Murein polymerizing transglycosylase | 2 undecaprenyldiphospho-N-acetyl-(N-acetylglucosaminyl)muramoyl-L-alanyl-D-gamma-glutamyl-meso-2,6-diaminopimeloyl-D-alanyl-D-alanine(4-) [cytosol] -> 2 hydron [cytosol] + Two linked disacharide pentapeptide murein units (uncrosslinked, middle of chain) [periplasm] + 2 ditrans,polycis-undecaprenyl diphosphate(3-) [cytosol] | several | - | (KMAFMOPC_03048 and KMAFMOPC_04089 and KMAFMOPC_00950) or (KMAFMOPC_00761 and KMAFMOPC_03048 and KMAFMOPC_04089) or (KMAFMOPC_01588 and KMAFMOPC_03048 and KMAFMOPC_04089) or (KMAFMOPC_04032 and KMAFMOPC_03048 and KMAFMOPC_04089) | -
__Ecoli_panGEMs__MPTG2: Murein polymerizing transglycosylase 2 (three linked units) | Two linked disacharide pentapeptide murein units (uncrosslinked, middle of chain) [periplasm] + undecaprenyldiphospho-N-acetyl-(N-acetylglucosaminyl)muramoyl-L-alanyl-D-gamma-glutamyl-meso-2,6-diaminopimeloyl-D-alanyl-D-alanine(4-) [cytosol] -> hydron [cytosol] + Three linked disacharide pentapeptide murein units (uncrosslinked, middle of chain) [periplasm] + ditrans,polycis-undecaprenyl diphosphate(3-) [cytosol] | several | - | (KMAFMOPC_04032 and KMAFMOPC_03048 and KMAFMOPC_04089) or (KMAFMOPC_03048 and KMAFMOPC_04089 and KMAFMOPC_00950) or (KMAFMOPC_00761 and KMAFMOPC_03048 and KMAFMOPC_04089) or (KMAFMOPC_01588 and KMAFMOPC_03048 and KMAFMOPC_04089) | -
GLCtex:2: glucose transport via diffusion (extracellular to periplasm) | D-glucopyranose [extracellular space] <-> D-glucopyranose [periplasm] | several | - | KMAFMOPC_03919 or KMAFMOPC_03213 or KMAFMOPC_02745 or KMAFMOPC_01878 | -
__Ecoli_panGEMs__COLIPAabcpp: Core oligosaccharide lipid A transport via ABC system (periplasm) | ATP(4-) [cytosol] + Core oligosaccharide lipid A [cytosol] + H2O [cytosol] -> ADP(3-) [cytosol] + Core oligosaccharide lipid A [periplasm] + hydron [cytosol] + phosphate [cytosol] | several | - | KMAFMOPC_03228 | -
__Ecoli_panGEMs__COLIPAabctex: Core oligosaccharide lipid A transport via ABC system (periplasm to extracellular) | ATP(4-) [cytosol] + Core oligosaccharide lipid A [periplasm] + H2O [cytosol] -> ADP(3-) [cytosol] + Core oligosaccharide lipid A [extracellular space] + hydron [cytosol] + phosphate [cytosol] | several | - | KMAFMOPC_03524 and KMAFMOPC_00958 and KMAFMOPC_04300 and KMAFMOPC_00957 and KMAFMOPC_00959 and KMAFMOPC_04122 and KMAFMOPC_04301 | -
__Ecoli_panGEMs__PE141abcpp: Phosphatidylethanolamine transport via ABC system (n-C14:1, periplasm) | ATP(4-) [cytosol] + H2O [cytosol] + Phosphatidylethanolamine (ditetradec-7-enoyl, n-C14:1) [cytosol] -> ADP(3-) [cytosol] + hydron [cytosol] + Phosphatidylethanolamine (ditetradec-7-enoyl, n-C14:1) [periplasm] + phosphate [cytosol] | several | - | KMAFMOPC_03228 | -
__Ecoli_panGEMs__PE161abcpp: Phosphatidylethanolamine transport via ABC system (n-C16:1, periplasm) | ATP(4-) [cytosol] + H2O [cytosol] + Phosphatidylethanolamine (dihexadec-9enoyl, n-C16:1) [cytosol] -> ADP(3-) [cytosol] + hydron [cytosol] + Phosphatidylethanolamine (dihexadec-9enoyl, n-C16:1) [periplasm] + phosphate [cytosol] | several | - | KMAFMOPC_03228 | -
__Ecoli_panGEMs__PG140abcpp: Phosphatidylglycerol transport via ABC system (n-C14:0, periplasm) | ATP(4-) [cytosol] + H2O [cytosol] + Phosphatidylglycerol (ditetradecanoyl, n-C14:0) [cytosol] -> ADP(3-) [cytosol] + hydron [cytosol] + Phosphatidylglycerol (ditetradecanoyl, n-C14:0) [periplasm] + phosphate [cytosol] | several | - | KMAFMOPC_03228 | -
__Ecoli_panGEMs__PG141abcpp: Phosphatidylglycerol transport via ABC system (n-C14:1, periplasm) | ATP(4-) [cytosol] + H2O [cytosol] + Phosphatidylglycerol (ditetradec-7-enoyl, n-C14:1) [cytosol] -> ADP(3-) [cytosol] + hydron [cytosol] + Phosphatidylglycerol (ditetradec-7-enoyl, n-C14:1) [periplasm] + phosphate [cytosol] | several | - | KMAFMOPC_03228 | -
__Ecoli_panGEMs__PG180abcpp: Phosphatidylglycerol transport via ABC system (n-C18:0, periplasm) | ATP(4-) [cytosol] + H2O [cytosol] + Phosphatidylglycerol (dioctadecanoyl, n-C18:0) [cytosol] -> ADP(3-) [cytosol] + hydron [cytosol] + Phosphatidylglycerol (dioctadecanoyl, n-C18:0) [periplasm] + phosphate [cytosol] | several | - | KMAFMOPC_03228 | -
__Ecoli_panGEMs__PG181abcpp: Phosphatidylglycerol transport via ABC system (n-C18:1, periplasm) | ATP(4-) [cytosol] + H2O [cytosol] + Phosphatidylglycerol (dioctadec-11-enoyl, n-C18:1) [cytosol] -> ADP(3-) [cytosol] + hydron [cytosol] + Phosphatidylglycerol (dioctadec-11-enoyl, n-C18:1) [periplasm] + phosphate [cytosol] | several | - | KMAFMOPC_03228 | -
__Ecoli_panGEMs__PGP141abcpp: Phosphatidylglycerophosphate transport via ABC system (n-C14:1, periplasm) | ATP(4-) [cytosol] + H2O [cytosol] + Phosphatidylglycerophosphate (ditetradec-7-enoyl, n-C14:1) [cytosol] -> ADP(3-) [cytosol] + hydron [cytosol] + Phosphatidylglycerophosphate (ditetradec-7-enoyl, n-C14:1) [periplasm] + phosphate [cytosol] | several | - | KMAFMOPC_03228 | -
__Ecoli_panGEMs__PGP160abcpp: Phosphatidylglycerophosphate transport via ABC system (n-C16:0, periplasm) | ATP(4-) [cytosol] + H2O [cytosol] + Phosphatidylglycerophosphate (dihexadecanoyl, n-C16:0) [cytosol] -> ADP(3-) [cytosol] + hydron [cytosol] + Phosphatidylglycerophosphate (dihexadecanoyl, n-C16:0) [periplasm] + phosphate [cytosol] | several | - | KMAFMOPC_03228 | -
__Ecoli_panGEMs__PGP180abcpp: Phosphatidylglycerophosphate transport via ABC system (n-C18:0, periplasm) | ATP(4-) [cytosol] + H2O [cytosol] + Phosphatidylglycerophosphate (dioctadecanoyl, n-C18:0) [cytosol] -> ADP(3-) [cytosol] + hydron [cytosol] + Phosphatidylglycerophosphate (dioctadecanoyl, n-C18:0) [periplasm] + phosphate [cytosol] | several | - | KMAFMOPC_03228 | -
__Ecoli_panGEMs__PG120abcpp: Phosphatidylglycerol transport via ABC system (n-C12:0, periplasm) | ATP(4-) [cytosol] + H2O [cytosol] + Phosphatidylglycerol (didodecanoyl, n-C12:0) [cytosol] -> ADP(3-) [cytosol] + hydron [cytosol] + Phosphatidylglycerol (didodecanoyl, n-C12:0) [periplasm] + phosphate [cytosol] | several | - | KMAFMOPC_03228 | -
__Ecoli_panGEMs__PE140abcpp: Phosphatidylethanolamine transport via ABC system (n-C14:0, periplasm) | ATP(4-) [cytosol] + H2O [cytosol] + Phosphatidylethanolamine (ditetradecanoyl, n-C14:0) [cytosol] -> ADP(3-) [cytosol] + hydron [cytosol] + Phosphatidylethanolamine (ditetradecanoyl, n-C14:0) [periplasm] + phosphate [cytosol] | several | - | KMAFMOPC_03228 | -
__Ecoli_panGEMs__2AGPE141tipp: 2-Acyl-sn-glycero-3-phosphoethanolamine (n-C14:1) transporter via facilitated diffusion (periplasm) | 2-Acyl-sn-glycero-3-phosphoethanolamine (n-C14:1) [periplasm] -> 2-Acyl-sn-glycero-3-phosphoethanolamine (n-C14:1) [cytosol] | several | - | KMAFMOPC_01294 | -
__Ecoli_panGEMs__2AGPE161tipp: 2-Acyl-sn-glycero-3-phosphoethanolamine (n-C16:1) transporter via facilitated diffusion (periplasm) | 2-Acyl-sn-glycero-3-phosphoethanolamine (n-C16:1) [periplasm] -> 2-Acyl-sn-glycero-3-phosphoethanolamine (n-C16:1) [cytosol] | several | - | KMAFMOPC_01294 | -
__Ecoli_panGEMs__2AGPA161tipp: 2-Acyl-sn-glycero-3-phosphatidate (n-C16:1) transporter via facilitated diffusion (periplasm) | 2-hexadec-9-enoyl-sn-glycerol 3-phosphate [periplasm] -> 2-hexadec-9-enoyl-sn-glycerol 3-phosphate [cytosol] | several | - | KMAFMOPC_01294 | -
__Ecoli_panGEMs__2AGPA181tipp: 2-Acyl-sn-glycero-3-phosphatidate (n-C18:1) transporter via facilitated diffusion (periplasm) | 2-octadec-11-enoyl-sn-glycerol 3-phosphate [periplasm] -> 2-octadec-11-enoyl-sn-glycerol 3-phosphate [cytosol] | several | - | KMAFMOPC_01294 | -
__Ecoli_panGEMs__2AGPG120tipp: 2-Acyl-sn-glycero-3-phosphoglycerol (n-C12:0) transporter via facilitated diffusion (periplasm) | 2-Acyl-sn-glycero-3-phosphoglycerol (n-C12:0) [periplasm] -> 2-Acyl-sn-glycero-3-phosphoglycerol (n-C12:0) [cytosol] | several | - | KMAFMOPC_01294 | -
__Ecoli_panGEMs__PA141abcpp: Phosphatidate transport via ABC system (n-C14:1, periplasm) | ATP(4-) [cytosol] + H2O [cytosol] + 1,2-ditetradec-7-enoyl-sn-glycerol 3-phosphate [cytosol] -> ADP(3-) [cytosol] + hydron [cytosol] + 1,2-ditetradec-7-enoyl-sn-glycerol 3-phosphate [periplasm] + phosphate [cytosol] | several | - | KMAFMOPC_03228 | -
__Ecoli_panGEMs__PA161abcpp: Phosphatidate transport via ABC system (n-C16:1, periplasm) | ATP(4-) [cytosol] + H2O [cytosol] + 1,2-dihexadec-9-enoyl-sn-glycerol 3-phosphate [cytosol] -> ADP(3-) [cytosol] + hydron [cytosol] + 1,2-dihexadec-9-enoyl-sn-glycerol 3-phosphate [periplasm] + phosphate [cytosol] | several | - | KMAFMOPC_03228 | -
__Ecoli_panGEMs__PA180abcpp: Phosphatidate transport via ABC system (n-C18:0, periplasm) | ATP(4-) [cytosol] + H2O [cytosol] + 1,2-dioctadecanoyl-sn-glycerol 3-phosphate [cytosol] -> ADP(3-) [cytosol] + hydron [cytosol] + 1,2-dioctadecanoyl-sn-glycerol 3-phosphate [periplasm] + phosphate [cytosol] | several | - | KMAFMOPC_03228 | -
__Ecoli_panGEMs__PE120abcpp: Phosphatidylethanolamine transport via ABC system (n-C12:0, periplasm) | ATP(4-) [cytosol] + H2O [cytosol] + Phosphatidylethanolamine (didodecanoyl, n-C12:0) [cytosol] -> ADP(3-) [cytosol] + hydron [cytosol] + Phosphatidylethanolamine (didodecanoyl, n-C12:0) [periplasm] + phosphate [cytosol] | several | - | KMAFMOPC_03228 | -
__Ecoli_panGEMs__DSBAO1: DsbA protein reoxidation reaction (aerobic) | Periplasmic protein disulfide isomerase I (reduced) [periplasm] + ubiquinone-8 [cytosol] -> Periplasmic protein disulfide isomerase I (oxidized) [periplasm] + ubiquinol-8 [cytosol] | several | - | KMAFMOPC_02957 and KMAFMOPC_00260 | -
__Ecoli_panGEMs__TDSR1: Thiol:disulfide reductase (DsbC) | Protein disulfide isomerase II (oxidized) [periplasm] + Fused thiol:disulfide interchange protein (reduced) [cytosol] -> Protein disulfide isomerase II (reduced) [periplasm] + Fused thiol:disulfide interchange protein (oxidized) [cytosol] | several | - | KMAFMOPC_01265 and KMAFMOPC_04426 | -
__Ecoli_panGEMs__2AGPE181tipp: 2-Acyl-sn-glycero-3-phosphoethanolamine (n-C18:1) transporter via facilitated diffusion (periplasm) | 2-Acyl-sn-glycero-3-phosphoethanolamine (n-C18:1) [periplasm] -> 2-Acyl-sn-glycero-3-phosphoethanolamine (n-C18:1) [cytosol] | several | - | KMAFMOPC_01294 | -
__Ecoli_panGEMs__2AGPA140tipp: 2-Acyl-sn-glycero-3-phosphatidate (n-C14:0) transporter via facilitated diffusion (periplasm) | 2-tetradecanoyl-sn-glycerol 3-phosphate [periplasm] -> 2-tetradecanoyl-sn-glycerol 3-phosphate [cytosol] | several | - | KMAFMOPC_01294 | -
__Ecoli_panGEMs__2AGPA160tipp: 2-Acyl-sn-glycero-3-phosphatidate (n-C16:0) transporter via facilitated diffusion (periplasm) | 2-hexadecanoyl-sn-glycerol 3-phosphate [periplasm] -> 2-hexadecanoyl-sn-glycerol 3-phosphate [cytosol] | several | - | KMAFMOPC_01294 | -
__Ecoli_panGEMs__2AGPA180tipp: 2-Acyl-sn-glycero-3-phosphatidate (n-C18:0) transporter via facilitated diffusion (periplasm) | 2-octadecanoyl-sn-glycerol 3-phosphate [periplasm] -> 2-octadecanoyl-sn-glycerol 3-phosphate [cytosol] | several | - | KMAFMOPC_01294 | -
__Ecoli_panGEMs__2AGPA141tipp: 2-Acyl-sn-glycero-3-phosphatidate (n-C14:1) transporter via facilitated diffusion (periplasm) | 2-tetradec-7-enoyl-sn-glycerol 3-phosphate [periplasm] -> 2-tetradec-7-enoyl-sn-glycerol 3-phosphate [cytosol] | several | - | KMAFMOPC_01294 | -
__Ecoli_panGEMs__PE181abcpp: Phosphatidylethanolamine transport via ABC system (n-C18:1, periplasm) | ATP(4-) [cytosol] + H2O [cytosol] + Phosphatidylethanolamine (dioctadec-11-enoyl, n-C18:1) [cytosol] -> ADP(3-) [cytosol] + hydron [cytosol] + Phosphatidylethanolamine (dioctadec-11-enoyl, n-C18:1) [periplasm] + phosphate [cytosol] | several | - | KMAFMOPC_03228 | -
__Ecoli_panGEMs__TDSR2: Thiol:disulfide reductase (DsbG) | Fused thiol:disulfide interchange protein (reduced) [cytosol] + Periplasmic disulfide isomerase/thiol-disulphide oxidase (oxidized) [periplasm] -> Fused thiol:disulfide interchange protein (oxidized) [cytosol] + Periplasmic disulfide isomerase/thiol-disulphide oxidase (reduced) [periplasm] | several | - | KMAFMOPC_03562 and KMAFMOPC_04426 | -
__Ecoli_panGEMs__ACOLIPAabctex: Arabinose modified core oligosaccharide lipid A transport via ABC system (periplasm to extracellular) | 4-Amino-4-deoxy-L-arabinose modified core oligosaccharide lipid A [periplasm] + ATP(4-) [cytosol] + H2O [cytosol] -> 4-Amino-4-deoxy-L-arabinose modified core oligosaccharide lipid A [extracellular space] + ADP(3-) [cytosol] + hydron [cytosol] + phosphate [cytosol] | several | - | KMAFMOPC_04300 and KMAFMOPC_04301 and KMAFMOPC_00959 and KMAFMOPC_00957 and KMAFMOPC_00958 and KMAFMOPC_04122 and KMAFMOPC_03524 | -
__Ecoli_panGEMs__ECA4COLIPAabctex: Enterobacterial common antigen (x4) core oligosaccharide lipid A transport via ABC system (periplasm to extracellular) | ATP(4-) [cytosol] + (enterobacterial common antigen)x4 core oligosaccharide lipid A [periplasm] + H2O [cytosol] -> ADP(3-) [cytosol] + (enterobacterial common antigen)x4 core oligosaccharide lipid A [extracellular space] + hydron [cytosol] + phosphate [cytosol] | several | - | KMAFMOPC_04300 and KMAFMOPC_04301 and KMAFMOPC_00959 and KMAFMOPC_00957 and KMAFMOPC_00958 and KMAFMOPC_04122 and KMAFMOPC_03524 | -
__Ecoli_panGEMs__COLIPAPabctex: Core oligosaccharide lipid A diphosphate transport via ABC system (periplasm to extracellular) | ATP(4-) [cytosol] + Core oligosaccharide lipid A diphosphate [periplasm] + H2O [cytosol] -> ADP(3-) [cytosol] + Core oligosaccharide lipid A diphosphate [extracellular space] + hydron [cytosol] + phosphate [cytosol] | several | - | KMAFMOPC_04300 and KMAFMOPC_04301 and KMAFMOPC_00959 and KMAFMOPC_00957 and KMAFMOPC_00958 and KMAFMOPC_04122 and KMAFMOPC_03524 | -
__Ecoli_panGEMs__DHBSZ3FEabcpp: 23dhbsz3 Fe III transport via ABC system periplasm | ATP(4-) [cytosol] + 2-3-dihydroxybenzoylserine trimer-Fe-III [periplasm] + H2O [cytosol] -> ADP(3-) [cytosol] + 2-3-dihydroxybenzoylserine trimer-Fe-III [cytosol] + hydron [cytosol] + phosphate [cytosol] | several | - | KMAFMOPC_03579 and KMAFMOPC_03578 and KMAFMOPC_03577 and KMAFMOPC_03575 | -
__Ecoli_panGEMs__FADt: FAD transporter, periplasm | FAD [cytosol] -> FAD [periplasm] | several | - | KMAFMOPC_02126 | -
__Ecoli_panGEMs__FADtex: FAD transport, outer membrane | FAD [periplasm] <-> FAD [extracellular space] | several | - | KMAFMOPC_03919 or KMAFMOPC_01878 or KMAFMOPC_02745 or KMAFMOPC_03213 | -
__Ecoli_panGEMs__METGLCURtex: 1-O-methyl-Beta-D-glucuronate via diffusion (extracellular) | 1-O-methyl-Beta-D-glucuronate [extracellular space] <-> 1-O-methyl-Beta-D-glucuronate [periplasm] | several | - | KMAFMOPC_02745 or KMAFMOPC_03919 or KMAFMOPC_01878 or KMAFMOPC_03213 | -
__Ecoli_panGEMs__FMNt: FMN transporter, periplasm | FMN [cytosol] -> FMN [periplasm] | several | - | KMAFMOPC_02126 | -
__Ecoli_panGEMs__FMNtex: FMN transport, outer membrane | FMN [periplasm] <-> FMN [extracellular space] | several | - | KMAFMOPC_03213 or KMAFMOPC_03919 or KMAFMOPC_01878 or KMAFMOPC_02745 | -
MN2tpp:2: manganese transport in via permease (no H+) | manganese(2+) [cytosol] -> manganese(2+) [periplasm] | several | - | KMAFMOPC_02315 | -
__Ecoli_panGEMs__O16A4COLIPAabctex: O16 antigen (x4) core oligosaccharide lipid A transport via ABC system (periplasm to extracellular) | ATP(4-) [cytosol] + H2O [cytosol] + (O16 antigen)x4 core oligosaccharide lipid A [periplasm] -> ADP(3-) [cytosol] + hydron [cytosol] + (O16 antigen)x4 core oligosaccharide lipid A [extracellular space] + phosphate [cytosol] | several | - | KMAFMOPC_04300 and KMAFMOPC_04301 and KMAFMOPC_00959 and KMAFMOPC_00957 and KMAFMOPC_00958 and KMAFMOPC_04122 and KMAFMOPC_03524 | -
__Ecoli_panGEMs__ENLIPAabctex: Phosphoethanolamine lipid A transport via ABC system (periplasm to extracellular) | ATP(4-) [cytosol] + Phosphoethanolamine KDO(2)-lipid (A) [periplasm] + H2O [cytosol] -> ADP(3-) [cytosol] + Phosphoethanolamine KDO(2)-lipid (A) [extracellular space] + hydron [cytosol] + phosphate [cytosol] | several | - | KMAFMOPC_04300 and KMAFMOPC_04301 and KMAFMOPC_00959 and KMAFMOPC_00957 and KMAFMOPC_00958 and KMAFMOPC_04122 and KMAFMOPC_03524 | -
__Ecoli_panGEMs__O16AUNDtpp: O16 antigen (flippase, cytoplasm to periplasm) | O16 antigen undecaprenyl diphosphate [cytosol] -> O16 antigen undecaprenyl diphosphate [periplasm] | several | - | GAP | -
__Ecoli_panGEMs__PUACGAMtr: Transport of poly-?-1,6-N-acetyl-D-glucosamine (poly-?-1,6-N-acetyl-D-glucosamine synthase) | Poly-?-1,6-N-acetyl-D-glucosamine [cytosol] -> Poly-?-1,6-N-acetyl-D-glucosamine [periplasm] | several | - | GAP | -
__Ecoli_panGEMs__ENLIPIDAt2ex: Phosphoethanolamine lipid IVa transport via vector periplasm to extracellular | 1' Phosphoethanolamin lipidIVa [periplasm] -> Periplasmic lipid A binding protein [periplasm] + 1' Phosphoethanolamin lipidIVa [extracellular space] | several | - | KMAFMOPC_02715 | -